Valine, leucine, and isoleucine metabolism in an organism or community that the file does not name
Subsystem of tmpcompute (MatheusAmorim7/archivesforfastcore), a genome-scale metabolic model of an organism or community that the file does not name. It holds 6 reactions.
The model file names no subsystems; reactions are grouped by the subsystem or pathway that their identifiers have in BiGG, VMH, KEGG or MetaCyc, so a group may be only a fragment of its pathway.

1. 2-Methylpropanoyl Coenzyme A:Oxygen 2, 3-Oxidoreductase Valine, Leucine And Isoleucine Degradation (r0560)
   Isobutyryl-CoA(m) + Ubiquinone(m) -> Methacrylyl-CoA(m) + Ubiquinol(m)  (mito)

2. (S)-3-Hydroxyisobutyryl Coenzyme A Hydro-Lyase Valine, Leucine And Isoleucine Degradation (r0669)
   Methacrylyl-CoA(m) + H2O(m) -> 3-Hydroxyisobutyryl-CoA(m)  (mito)

3. (S)-Methylmalonyl-CoA hydrolase Propanoate metabolism EC:3.1.2.17 (r0571)
   Methylmalonyl-CoA(m) + H2O(m) <-> Methylmalonate(m) + CoA(m)  (mito)

4. (S)-Methylmalonate semialdehyde:NAD+ oxidoreductase Valine, leucine and isoleucine degradation EC:1.2.1.3 (r0643)
   2-Methyl-3-oxopropanoate(m) + NAD+(m) + H2O(m) <-> Methylmalonate(m) + NADH(m)  (mito)

5. (S)-2-Methylbutanoyl Coenzyme A:Acceptor 2, 3-Oxidoreductase Valine, Leucine And Isoleucine Degradation (r0603)
   2-Methylbutyryl-CoA(m) + Ubiquinone(m) <-> Tiglyl-CoA(m) + Ubiquinol(m)  (mito)

6. 3-Methylbutanoyl Coenzyme A: (Acceptor) 2, 3-Oxidoreductase Valine, Leucine And Isoleucine Degradation (r0655)
   Isovaleryl-CoA(m) + Ubiquinone(m) <-> 3-Methylcrotonyl-CoA(m) + Ubiquinol(m)  (mito)